One subsystem of Model Exported from COBRA Toolbox (Bhagyasri20/Bhagya-sri_projects), a genome-scale metabolic model of Homo sapiens: 50 reactions and 53 genes.

1. RE2666G
   Uridine-5'-Diphosphate-D-Galactose + D-Galactosyl-N-Acylsphingosine → H+ + Uridine Diphosphate + Digalactosylceramide  (Golgi)
   Genes: B4GALT6
   Evidence: PMID 7930586

2. N-Acylsphingosine Galactosyltransferase, EC 2.4.1.47
   N-Acylsphingosine + Uridine-5'-Diphosphate-D-Galactose → H+ + Uridine Diphosphate + D-Galactosyl-N-Acylsphingosine  (endoplasmic_reticulum)
   Genes: UGT8 or B4GALT6
   Evidence: PMID 423891, 9125199
   Note: IT - fixed proton

3. Galactosylceramidase, EC 3.2.1.46
   H2O + D-Galactosyl-N-Acylsphingosine → N-Acylsphingosine + D-Glucose  (lysosome)
   Genes: GALC

4. Beta-N-Acetylhexosaminidase, EC 3.2.1.52
   H2O + Globoside → N-Acetyl-D-Galactosamine + Trihexosyl Ceramide  (lysosome)
   Genes: HEXB or HEXD or HEXA

5. Beta-Galactoside Alpha-2, 3-Sialyltransferase, EC 2.4.99.4
   Cytidine-5'-Monophosphate-N-Acetyl-Beta-Neuraminate + Gibberellin A1 → H+ + Cytidine 5'-Monophosphate + Gm1B  (cytoplasm)
   Genes: ST3GAL1 or ST3GAL4 or ST3GAL2

6. HMR 0823, EC 2.4.99.-, 2.4.99.7
   Cytidine-5'-Monophosphate-N-Acetyl-Beta-Neuraminate + Gm1B → H+ + Cytidine 5'-Monophosphate + N-Acetylneuraminosyl-D-Galactosyl-N-Acetyl-D-Galactosaminyl-(N-Acetylneuraminosyl)-D-Galactosyl-D-Glucosylceramide Dianion  (cytoplasm)
   Genes: ST6GALNAC5 or ST6GALNAC4 or ST6GALNAC6 or ST6GALNAC3

7. Beta-Galactosidase, EC 3.2.1.23
   H2O + Gibberellin A1 → D-Galactose + Gibberellin A2  (cytoplasm)
   Genes: LCT or GLB1L or GLB1

8. Beta-N-Acetylhexosaminidase, EC 3.2.1.52
   H2O + Gibberellin A2 → Galactosyl Glucosyl Ceramide + N-Acetyl-D-Galactosamine  (cytoplasm)
   Genes: HEXB or HEXD or HEXA

9. (N-Acetylneuraminyl)-Galactosylglucosylceramide N-Acetylgalactosaminyltransferase, EC 2.4.1.92
   Galactosyl Glucosyl Ceramide + Uridine-5'-Diphosphate-N-Acetyl-D-Galactosamine → H+ + Uridine Diphosphate + Gibberellin A2  (cytoplasm)
   Genes: B4GALNT1

10. Lactosylceramide Alpha-2, 3-Sialyltransferase, EC 2.4.99.9
   Cytidine-5'-Monophosphate-N-Acetyl-Beta-Neuraminate + Gibberellin A2 → H+ + Cytidine 5'-Monophosphate + N-Acetyl-Beta-D-Galactosaminyl-(1->4)-[Alpha-N-Acetylneuraminosyl-(2->3)]-Beta-D-Galactosyl-Beta-D-Glucosyl-(1<->1)-Ceramide Anion  (cytoplasm)
   Genes: ST6GALNAC2 or ST3GAL5

11. Beta-N-Acetylhexosaminidase, EC 3.2.1.52
   H2O + N-Acetyl-Beta-D-Galactosaminyl-(1->4)-[Alpha-N-Acetylneuraminosyl-(2->3)]-Beta-D-Galactosyl-Beta-D-Glucosyl-(1<->1)-Ceramide Anion → N-Acetyl-D-Galactosamine + Alpha-N-Acetylneuraminosyl-(2->3)-Beta-D-Galactosyl-(1->4)-Beta-D-Glucosylceramide  (cytoplasm)
   Genes: HEXB or HEXD or HEXA

12. Exo-Alpha-Sialidase, EC 3.2.1.18
   H2O + Alpha-N-Acetylneuraminosyl-(2->3)-Beta-D-Galactosyl-(1->4)-Beta-D-Glucosylceramide → Galactosyl Glucosyl Ceramide + N-Acetylneuraminate  (cytoplasm)
   Genes: NEU2 or NEU3 or NEU4 or NEU1 or NEU1 or NEU1

13. Lactosylceramide Alpha-2, 3-Sialyltransferase, EC 2.4.99.9
   Galactosyl Glucosyl Ceramide + Cytidine-5'-Monophosphate-N-Acetyl-Beta-Neuraminate → H+ + Cytidine 5'-Monophosphate + Alpha-N-Acetylneuraminosyl-(2->3)-Beta-D-Galactosyl-(1->4)-Beta-D-Glucosylceramide  (cytoplasm)
   Genes: ST3GAL5

14. (N-Acetylneuraminyl)-Galactosylglucosylceramide N-Acetylgalactosaminyltransferase, EC 2.4.1.92
   Uridine-5'-Diphosphate-N-Acetyl-D-Galactosamine + Alpha-N-Acetylneuraminosyl-(2->3)-Beta-D-Galactosyl-(1->4)-Beta-D-Glucosylceramide → H+ + Uridine Diphosphate + N-Acetyl-Beta-D-Galactosaminyl-(1->4)-[Alpha-N-Acetylneuraminosyl-(2->3)]-Beta-D-Galactosyl-Beta-D-Glucosyl-(1<->1)-Ceramide Anion  (cytoplasm)
   Genes: B4GALNT1

15. Lactosylceramide 1, 3-N-Acetyl-Beta-D-Glucosaminyltransferase, EC 2.4.1.206
   Galactosyl Glucosyl Ceramide + Uridine-5'-Diphosphate-N-Acetyl-Alpha-D-Glucosamine → H+ + Uridine Diphosphate + Lactotriaosylceramide  (cytoplasm)
   Genes: B3GNT5

16. Glucosaminylgalactosylglucosylceramide Beta-Galactosyltransferase, EC 2.4.1.86
   Uridine-5'-Diphosphate-D-Galactose + Lactotriaosylceramide → H+ + Uridine Diphosphate + D-Glucosylceramide  (cytoplasm)
   Genes: B3GALT2 or B3GALT1 or B3GALT5

17. Galactoside 2-Alpha-L-Fucosyltransferase, EC 2.4.1.69
   Guanosine-5'-Diphosphate-L-Fucose + D-Glucosylceramide → H+ + GDP + Fuc-alpha1->2Gal-beta1->3GlcNAc-beta1->3Gal-beta1->4Glc-beta1-1'Cer  (cytoplasm)
   Genes: FUT1 or FUT2

18. HMR 0867, EC 2.4.1.40
   Uridine-5'-Diphosphate-N-Acetyl-D-Galactosamine + Fuc-alpha1->2Gal-beta1->3GlcNAc-beta1->3Gal-beta1->4Glc-beta1-1'Cer → H+ + Uridine Diphosphate + Type Ia Glycolipid  (cytoplasm)
   Genes: ABO or ABO

19. 3-Galactosyl-N-Acetylglucosaminide 4-Alpha-L-Fucosyltransferase, EC 2.4.1.65
   Guanosine-5'-Diphosphate-L-Fucose + Type Ia Glycolipid → H+ + GDP + (Gal)2 (GalNac)1 (Glc)1 (GlcNac)1 (LFuc)2 (Cer)1  (cytoplasm)
   Genes: FUT5 or FUT6 or FUT3

20. 3-Galactosyl-N-Acetylglucosaminide 4-Alpha-L-Fucosyltransferase, EC 2.4.1.65
   H+ + GDP + (Gal)3 (Glc)1 (GlcNac)1 (LFuc)2 (Cer)1 ⇌ Guanosine-5'-Diphosphate-L-Fucose + Gal-Alpha1->3(Fuc-Alpha1->2)Gal-Beta1->3GlcNac-Beta1->3LacCer  (cytoplasm)
   Genes: FUT5 or FUT6 or FUT3

21. 4-Galactosyl-N-Acetylglucosaminide 3-Alpha-L-Fucosyltransferase, EC 2.4.1.152, 2.4.1.-
   Guanosine-5'-Diphosphate-L-Fucose + Alpha-N-Acetylneuraminyl-2,3-Beta-D-Galactosyl-1,4-N-Acetyl-Beta-D-Glucosaminyl-1,3-Beta-D-Galactosyl-1,4-D-Glucosylceramide → H+ + GDP + Iv3-A-Neuac,Iii3-A-Fuc-Nlc4Cer  (cytoplasm)
   Genes: FUT9 or FUT7 or FUT4

22. Galactoside 2-Alpha-L-Fucosyltransferase, EC 2.4.1.69
   Guanosine-5'-Diphosphate-L-Fucose + Lactoisooctaosylceramide ((Gal)4 (Glc)1 (GlcNAc)3 (Cer)1) → GDP + Monofucosyllactoisooctaosylceramide  (cytoplasm)
   Genes: FUT1 or FUT2

23. Galactoside 2-Alpha-L-Fucosyltransferase, EC 2.4.1.69
   Guanosine-5'-Diphosphate-L-Fucose + Monofucosyllactoisooctaosylceramide → GDP + (Gal)4 (Glc)1 (GlcNAc)3 (LFuc)2 (Cer)1  (cytoplasm)
   Genes: FUT1 or FUT2

24. 4-Galactosyl-N-Acetylglucosaminide 3-Alpha-L-Fucosyltransferase, EC 2.4.1.152, 2.4.1.65, 2.4.1.-
   Guanosine-5'-Diphosphate-L-Fucose + Nlc6Cer → H+ + GDP + Iii3Fuc-Nlc6Cer  (cytoplasm)
   Genes: FUT5 or FUT6 or FUT3 or FUT9 or FUT4

25. Fucosylgalactoside 3-Alpha-Galactosyltransferase, EC 2.4.1.37
   Uridine-5'-Diphosphate-D-Galactose + Fuc-alpha1->2Gal-beta1->3GlcNAc-beta1->3Gal-beta1->4Glc-beta1-1'Cer → H+ + Uridine Diphosphate + Gal-Alpha1->3(Fuc-Alpha1->2)Gal-Beta1->3GlcNac-Beta1->3LacCer  (cytoplasm)
   Genes: ABO or ABO

26. HMR 0875, EC 2.4.1.-
   Uridine-5'-Diphosphate-D-Galactose + Lactotriaosylceramide → H+ + Uridine Diphosphate + Paragloboside  (cytoplasm)
   Genes: B4GALT1 or B4GALT2 or B4GALT4 or B4GALT3

27. Neolactotetraosylceramide Alpha-2, 3-Sialyltransferase, EC 2.4.99.10
   Cytidine-5'-Monophosphate-N-Acetyl-Beta-Neuraminate + Paragloboside → H+ + Cytidine 5'-Monophosphate + Alpha-N-Acetylneuraminyl-2,3-Beta-D-Galactosyl-1,4-N-Acetyl-Beta-D-Glucosaminyl-1,3-Beta-D-Galactosyl-1,4-D-Glucosylceramide  (cytoplasm)
   Genes: ST3GAL6

28. N-Acetyllactosaminide Beta-1, 3-N-Acetylglucosaminyltransferase, EC 2.4.1.149, 2.4.1.-
   Uridine-5'-Diphosphate-N-Acetyl-Alpha-D-Glucosamine + Paragloboside → H+ + Uridine Diphosphate + N-Acetyl-D-Glucosaminyl-1,3-Beta-D-Galactosyl-1,4-N-Acetyl-Beta-D-Glucosaminyl-1,3-Beta-D-Galactosyl-1,4-Beta-D-Glucosylceramide  (cytoplasm)
   Genes: B3GNT2 or B4GAT1 or B3GNT4 or B3GNT3

29. HMR 0890, EC 2.4.1.-
   Uridine-5'-Diphosphate-D-Galactose + N-Acetyl-D-Glucosaminyl-1,3-Beta-D-Galactosyl-1,4-N-Acetyl-Beta-D-Glucosaminyl-1,3-Beta-D-Galactosyl-1,4-Beta-D-Glucosylceramide → H+ + Uridine Diphosphate + Nlc6Cer  (cytoplasm)
   Genes: B4GALT1 or B4GALT2 or B4GALT4 or B4GALT3

30. HMR 0906, EC 2.4.1.150
   Uridine-5'-Diphosphate-N-Acetyl-Alpha-D-Glucosamine + Nlc6Cer → H+ + Uridine Diphosphate + (Gal)3 (Glc)1 (Glcnac)3 (Cer)1  (cytoplasm)
   Genes: GCNT2

31. HMR 0907, EC 2.4.1.-
   Uridine-5'-Diphosphate-D-Galactose + (Gal)3 (Glc)1 (Glcnac)3 (Cer)1 → Uridine Diphosphate + Lactoisooctaosylceramide ((Gal)4 (Glc)1 (GlcNAc)3 (Cer)1)  (cytoplasm)

32. HMR 0910, EC 2.4.99.10
   Cytidine-5'-Monophosphate-N-Acetyl-Beta-Neuraminate + Nlc6Cer → H+ + Vi3Neuac-Nlc6Cer + Cytidine 5'-Monophosphate  (cytoplasm)
   Genes: ST3GAL6

33. Lactosylceramide Alpha-2, 3-Sialyltransferase, EC 2.4.99.9
   Cytidine-5'-Monophosphate-N-Acetyl-Beta-Neuraminate + Gibberellin A1 → H+ + Cytidine 5'-Monophosphate + Ganglioside Gm1  (cytoplasm)
   Genes: ST3GAL5

34. Beta-Galactosidase, EC 3.2.1.23
   H2O + Ganglioside Gm1 → D-Galactose + N-Acetyl-Beta-D-Galactosaminyl-(1->4)-[Alpha-N-Acetylneuraminosyl-(2->3)]-Beta-D-Galactosyl-Beta-D-Glucosyl-(1<->1)-Ceramide Anion  (cytoplasm)
   Genes: LCT or GLB1L or GLB1

35. Beta-Galactoside Alpha-2, 3-Sialyltransferase, EC 2.4.99.4
   Cytidine-5'-Monophosphate-N-Acetyl-Beta-Neuraminate + Ganglioside Gm1 → H+ + Cytidine 5'-Monophosphate + N-Acetylneuraminosyl-D-Galactosyl-N-Acetyl-D-Galactosaminyl-(N-Acetylneuraminosyl)-D-Galactosyl-D-Glucosylceramide Dianion  (cytoplasm)
   Genes: ST3GAL1 or ST3GAL4 or ST3GAL2

36. (N-Acetylneuraminyl)-Galactosylglucosylceramide N-Acetylgalactosaminyltransferase, EC 2.4.1.92
   Gd3 + Uridine-5'-Diphosphate-N-Acetyl-D-Galactosamine → H+ + Uridine Diphosphate + GalNac-Beta1->4(Neuac-Alpha2->8Neuac2->3)Gal-Beta1->4Glc-Beta1->1'Cer  (cytoplasm)
   Genes: B4GALNT1

37. Ganglioside Galactosyltransferase, EC 2.4.1.62
   Uridine-5'-Diphosphate-D-Galactose + GalNac-Beta1->4(Neuac-Alpha2->8Neuac2->3)Gal-Beta1->4Glc-Beta1->1'Cer → H+ + Uridine Diphosphate + Gd1B  (cytoplasm)
   Genes: B3GALT4 or B3GALT4

38. Beta-Galactoside Alpha-2, 3-Sialyltransferase, EC 2.4.99.4
   Cytidine-5'-Monophosphate-N-Acetyl-Beta-Neuraminate + Gd1B → H+ + Cytidine 5'-Monophosphate + Gt1B  (cytoplasm)
   Genes: ST3GAL1 or ST3GAL4 or ST3GAL2

39. HMR 0848, EC 2.4.99.-
   Cytidine-5'-Monophosphate-N-Acetyl-Beta-Neuraminate + Gt1B → H+ + Cytidine 5'-Monophosphate + Gq1Balpha  (cytoplasm)
   Genes: ST6GALNAC6

40. Exo-Alpha-Sialidase, EC 3.2.1.18
   H2O + Gq1B → N-Acetylneuraminate + Gt1B  (cytoplasm)
   Genes: NEU2 or NEU3 or NEU4 or NEU1 or NEU1 or NEU1

41. Alpha-N-Acetylneuraminate Alpha-2, 8-Sialyltransferase, EC 2.4.99.8, 2.4.99.-
   Cytidine-5'-Monophosphate-N-Acetyl-Beta-Neuraminate + Gd3 → H+ + Cytidine 5'-Monophosphate + Gt3  (cytoplasm)
   Genes: ST8SIA5 or ST8SIA1

42. Alpha-Galactosidase, EC 3.2.1.22
   H2O + Trihexosyl Ceramide → Galactosyl Glucosyl Ceramide + D-Galactose  (cytoplasm)
   Genes: GLA

43. Beta-N-Acetylhexosaminidase, EC 3.2.1.52
   H2O + Globoside → Trihexosyl Ceramide + N-Acetyl-D-Galactosamine  (cytoplasm)
   Genes: HEXB or HEXD or HEXA

44. HMR 0809, EC 2.4.1.-
   Uridine-5'-Diphosphate-D-Galactose + Globoside → H+ + Uridine Diphosphate + Galactosylgloboside  (cytoplasm)

45. Beta-Galactoside Alpha-2, 3-Sialyltransferase, EC 2.4.99.4
   Cytidine-5'-Monophosphate-N-Acetyl-Beta-Neuraminate + Galactosylgloboside → Cytidine 5'-Monophosphate + Monosialylgalactosylgloboside  (cytoplasm)
   Genes: ST3GAL1 or ST3GAL4 or ST3GAL2

46. Alpha-N-Acetylneuraminate Alpha-2, 8-Sialyltransferase, EC 2.4.99.8
   Uridine-5'-Diphosphate-N-Acetyl-D-Galactosamine + Monosialylgalactosylgloboside → Uridine Diphosphate + V3(Neuac)2-Gb5Cer ((Gal)3 (GalNAc)1 (Glc)1 (Neu5Ac)2 (Cer)1)  (cytoplasm)
   Genes: ST8SIA1

47. Globoside Alpha-N-Acetylgalactosaminyltransferase, EC 2.4.1.88
   Globoside + Uridine-5'-Diphosphate-N-Acetyl-D-Galactosamine → H+ + Uridine Diphosphate + N-Acetyl-D-galactosaminyl-N-Acetyl-D-galactosaminyl-1,3-D-galactosyl-1,4-D-galactosyl-1,4-D-glucosylceramide  (cytoplasm)
   Genes: GBGT1

48. Alpha-N-Acetylgalactosaminidase, EC 3.2.1.49
   H2O + N-Acetyl-D-galactosaminyl-N-Acetyl-D-galactosaminyl-1,3-D-galactosyl-1,4-D-galactosyl-1,4-D-glucosylceramide → N-Acetyl-D-Galactosamine + Globoside  (cytoplasm)
   Genes: NAGA

49. HMR 0835, EC 2.4.1.92
   N-Acetyl-Beta-D-Galactosaminyl-(1->4)-[Alpha-N-Acetylneuraminosyl-(2->3)]-Beta-D-Galactosyl-Beta-D-Glucosyl-(1<->1)-Ceramide Anion + Gm2A → Gm2A:Gm2-Ganglioside  (lysosome)
   Genes: GM2A

50. Beta-N-Acetylhexosaminidase, EC 3.2.1.52
   H2O + Gm2A:Gm2-Ganglioside → N-Acetyl-D-Galactosamine + Alpha-N-Acetylneuraminosyl-(2->3)-Beta-D-Galactosyl-(1->4)-Beta-D-Glucosylceramide + Gm2A  (lysosome)
   Genes: HEXB or HEXD or HEXA

Subsystem: Glycosphingolipid metabolism